Arabidopsis_thaliana_SEED_model (jordandowell/MetabolicConstraintCobra): Glyoxylate and dicarboxylate metabolism
Organism: Arabidopsis thaliana
15 reactions and 26 genes.
The model file names no subsystems; reactions are grouped by the subsystem or pathway that their identifiers have in BiGG, VMH, KEGG or MetaCyc, so a group may be only a fragment of its pathway.

reaction | equation | compartment | EC | gene rule | PMID
rxn00006_c0: hydrogen-peroxide:hydrogen-peroxide oxidoreductase | 2 H2O2 → 2 H2O + O2 | cytosol_0 | 1.11.1.21, 1.11.1.6 | CAT1 [AT1G20630.1] or CAT3 [AT1G20620.1] or CAT2 [AT4G35090.1] | -
rxn00006_x0: hydrogen-peroxide:hydrogen-peroxide oxidoreductase | 2 H2O2 → 2 H2O + O2 | peroxisome_0 | 1.11.1.21, 1.11.1.6 | CAT1 [AT1G20630.1] or CAT3 [AT1G20620.1] or CAT2 [AT4G35090.1] | -
rxn00333_x0: Glycolate oxygen 2 oxidoreductase x0 | O2 + Glycolate → H2O2 + Glyoxalate | peroxisome_0 | 1.1.3.15 | GOX3 [AT4G18360.1] or HAOX2 [AT3G14150.1] or HAOX1 [AT3G14130.1] or GOX1 [AT3G14420.1] or GOX2 [AT3G14415.2] | -
rxn15045_x0: isocitrate glyoxylate lyase succinate forming x0 | D-threo-Isocitric acid ⇌ Succinate + Glyoxalate | peroxisome_0 | 4.1.3.1 | ICL [AT3G21720.1] | -
rxn00371_c0: Formate:NAD+ oxidoreductase | NAD + Formate → NADH + CO2 | cytosol_0 | 1.17.1.9, 1.2.1.2 | FDH [AT5G14780.1] | -
rxn00371_m0: Formate:NAD+ oxidoreductase | NAD + Formate → NADH + CO2 | mitochondria_0 | 1.17.1.9, 1.2.1.2 | FDH [AT5G14780.1] | -
rxn00908_m0: glycine synthase | NAD + Glycine + Tetrahydrofolate → NADH + CO2 + NH3 + 5-10-Methylenetetrahydrofolate | mitochondria_0 | 1.4.4.2, 1.8.1.4, 2.1.2.10 | AT1G11860 [AT1G11860.1] or (mtLPD2 [AT3G17240.1] or mtLPD1 [AT1G48030.1]) or (GLDP1 [AT4G33010.1] or GLDP2 [AT2G26080.1]) or (AT2G35120 [AT2G35120.1] or GDCH [AT2G35370.1] or AT1G32470 [AT1G32470.1]) | -
rxn00979_c0: glycolaldehyde:NAD+ oxidoreductase | H2O + NAD + Glycolaldehyde ⇌ NADH + 2 H+ + Glycolate | cytosol_0 | 1.2.1.21 | unknown gene | -
rxn00980_c0: 2-Phosphoglycolate phosphohydrolase | H2O + 2-Phosphoglycolate ⇌ Phosphate + Glycolate | cytosol_0 | 3.1.3.18 | PGLP1 [AT5G36700.1] or PGLP2 [AT5G47760.1] or AT5G36790 [AT5G36790.1] | -
rxn00980_n0: 2-Phosphoglycolate phosphohydrolase | H2O + 2-Phosphoglycolate ⇌ Phosphate + Glycolate | nucleus_0 | 3.1.3.18 | PGLP1 [AT5G36700.1] or PGLP2 [AT5G47760.1] or AT5G36790 [AT5G36790.1] | -
rxn02251_d0: D Ribulose 1 5 bisphosphate oxygenase d0 | O2 + D-Ribulose 1,5-bisphosphate → 2 H+ + 3-Phosphoglycerate + 2-Phosphoglycolate | stroma_0 | 4.1.1.-, 4.1.1.39 | rbcL [ATCG00490.1] or (RBCS1B [AT5G38430.1] or RBCS2B [AT5G38420.1] or RBCS1A [AT1G67090.1] or RBCS3B [AT5G38410.3]) | -
rxn00980_d0: 2-Phosphoglycolate phosphohydrolase | H2O + 2-Phosphoglycolate ⇌ Phosphate + Glycolate | stroma_0 | 3.1.3.18 | PGLP1 [AT5G36700.1] or PGLP2 [AT5G47760.1] or AT5G36790 [AT5G36790.1] | -
rxn00333_d0: Glycolate oxygen 2 oxidoreductase d0 | O2 + Glycolate → H2O2 + Glyoxalate | stroma_0 | 1.1.3.15 | GOX3 [AT4G18360.1] or HAOX2 [AT3G14150.1] or HAOX1 [AT3G14130.1] or GOX1 [AT3G14420.1] or GOX2 [AT3G14415.2] | -
rxn02251_x0: D Ribulose 1 5 bisphosphate oxygenase x0 | O2 + D-Ribulose 1,5-bisphosphate → 2 H+ + 3-Phosphoglycerate + 2-Phosphoglycolate | peroxisome_0 | 4.1.1.-, 4.1.1.39 | RBCS1B [AT5G38430.1] or RBCS2B [AT5G38420.1] or RBCS1A [AT1G67090.1] or RBCS3B [AT5G38410.3] | -
rxn15045_c0: isocitrate glyoxylate lyase succinate forming | D-threo-Isocitric acid ⇌ Succinate + Glyoxalate | cytosol_0 | 4.1.3.1 | ICL [AT3G21720.1] | -